Cardiolipin Biosynthesis CL(i-13:0/a-21:0/i-18:0/i-15:0) (SMP0056459, PW057377)

Organism: Homo sapiens
Category: Disease

Summary:
Cardiolipin (CL) is an important component of the inner mitochondrial membrane where it constitutes about 20% of the total lipid composition. It is essential for the optimal function of numerous enzymes that are involved in mitochondrial energy metabolism. (Wikipedia) Cardiolipin biosynthesis occurs mainly in the mitochondria, but there also exists an alternative synthesis route for CDP-diacylglycerol that takes place in the endoplasmic reticulum. This second route may supplement this pathway. All membrane-localized enzymes are coloured dark green in the image. First, dihydroxyacetone phosphate (or glycerone phosphate) from glycolysis is used by the cytosolic enzyme glycerol-3-phosphate dehydrogenase [NAD(+)] to synthesize sn-glycerol 3-phosphate. Second, the mitochondrial outer membrane enzyme glycerol-3-phosphate acyltransferase esterifies an acyl-group to the sn-1 position of sn-glycerol 3-phosphate to form 1-acyl-sn-glycerol 3-phosphate (lysophosphatidic acid or LPA). Third, the enzyme 1-acyl-sn-glycerol-3-phosphate acyltransferase converts LPA into phosphatidic acid (PA or 1,2-diacyl-sn-glycerol 3-phosphate) by esterifying an acyl-group to the sn-2 position of the glycerol backbone. PA is then transferred to the inner mitochondrial membrane to continue cardiolipin synthesis. Fourth, magnesium-dependent phosphatidate cytidylyltransferase catalyzes the conversion of PA into CDP-diacylglycerol. Fifth, CDP-diacylglycerol--glycerol-3-phosphate 3-phosphatidyltransferase synthesizes phosphatidylglycerophosphate (PGP). Sixth, phosphatidylglycerophosphatase and protein-tyrosine phosphatase dephosphorylates PGP to form phosphatidylglycerol (PG). Last, cardiolipin synthase catalyzes the synthesis of cardiolipin by transferring a phosphatidyl group from a second CDP-diacylglycerol to PG. It requires a divalent metal cation cofactor. Newly synthesized cardiolipins undergo remodeling, a process carried out by the enzyme tafazzin. A mutated tafazzin gene disrupts this post-synthetic remodeling and causes Barth syndrome (BTHS), an X-linked human disease (PMID: 16973164). BTHS patients seem to lack acyl specificity and consequently, many potential cardiolipin species can exist (PMID: 16226238).

Reactions:
1. NADH + Dihydroxyacetone phosphate + Hydrogen Ion => NAD + Glycerol 3-phosphate; enzyme: Glycerol-3-phosphate dehydrogenase [NAD(+)], cytoplasmic (GPD1)
2. Isotridecanoyl-CoA + Glycerol 3-phosphate => Coenzyme A + LPA(i-13:0/0:0); enzyme: Glycerol-3-phosphate acyltransferase 1, mitochondrial (GPAM)
3. LPA(i-13:0/0:0) + Anteisoheneicosanoyl-CoA => Coenzyme A + PA(i-13:0/a-21:0); enzyme: 1-acyl-sn-glycerol-3-phosphate acyltransferase epsilon (AGPAT5)
4. Cytidine triphosphate + PA(i-13:0/a-21:0) => Pyrophosphate + CDP-DG(i-13:0/a-21:0); enzyme: Phosphatidate cytidylyltransferase 2 (CDS2); EC 2.7.7.41
5. CDP-DG(i-13:0/a-21:0) + Glycerol 3-phosphate => Cytidine monophosphate + PGP(i-13:0/a-21:0); enzyme: CDP-diacylglycerol--glycerol-3-phosphate 3-phosphatidyltransferase, mitochondrial (PGS1); EC 2.7.8.5
6. PGP(i-13:0/a-21:0) + Water => PG(i-13:0/a-21:0) + Phosphate; enzyme: Phosphatidylglycerophosphatase and protein-tyrosine phosphatase 1 (PTPMT1)
7. CDP-DG(i-18:0/i-15:0) + PG(i-13:0/a-21:0) => Cytidine monophosphate + CL(i-13:0/a-21:0/i-18:0/i-15:0); enzyme: Cardiolipin synthase (CRLS1)

Linked pathways:
Glycolysis via Dihydroxyacetone phosphate

Proteins:
Phosphatidate cytidylyltransferase 2 (CDS2, O95674); Cardiolipin synthase (CRLS1, Q9UJA2); CDP-diacylglycerol--glycerol-3-phosphate 3-phosphatidyltransferase, mitochondrial (PGS1, Q32NB8); Glycerol-3-phosphate acyltransferase 1, mitochondrial (GPAM, Q9HCL2); Glycerol-3-phosphate dehydrogenase [NAD(+)], cytoplasmic (GPD1, P21695); Phosphatidylglycerophosphatase and protein-tyrosine phosphatase 1 (PTPMT1, Q8WUK0); 1-acyl-sn-glycerol-3-phosphate acyltransferase epsilon (AGPAT5, Q9NUQ2)

Metabolites:
Anteisoheneicosanoyl-CoA; CDP-DG(i-13:0/a-21:0); CDP-DG(i-18:0/i-15:0); CL(i-13:0/a-21:0/i-18:0/i-15:0); Coenzyme A; Cytidine monophosphate; Cytidine triphosphate; Dihydroxyacetone phosphate; Glycerol 3-phosphate; Hydrogen Ion; Isotridecanoyl-CoA; LPA(i-13:0/0:0); NAD; NADH; PA(i-13:0/a-21:0); PG(i-13:0/a-21:0); PGP(i-13:0/a-21:0); Phosphate; Pyrophosphate; Water

References:
PMID 16678169, PMID 21173190, PMID 22409430, PMID 18238778, PMID 16460752, PMID 24549054, PMID 7772607, PMID 14702039, PMID 17974005